SRR9206106.asm1 (Gibbons-Lab/2021_microbiome_course_data): Exchange and demand reactions
Organism: an organism or community that the file does not name
228 reactions.

Boundary reactions, cytosol, leaves the system: P-Cresol; S-Adenosyl-4-methylthio-2-oxobutanoate; Lipoate (protein bound); Siroheme.

Boundary reactions, extracellular space, both ways: 1,4-alpha-D-glucan; 2',3'-Cyclic AMP; 2',3'-Cyclic CMP; 2',3'-Cyclic GMP; 2',3'-Cyclic UMP; 2,5-diketo-D-gluconate; 2-Aminoethylphosphonate; N 2 methyl 3 5 dinitrophenyl 4 methyl 3 5 dinitroaniline; 2 methylpropanoic acid; N N bis 3 5 dinitrotolyl amine; 3 AMP; 3 CMP; Guanosine 3 phosphate; 3 Hydroxy 4 acetylthiobutanoic acid; 3 methylbutanoic acid; 3 UMP; 4-Aminobutanoate; 4-Amino-5-hydroxymethyl-2-methylpyrimidine; 4-Hydroxy-benzyl alcohol; Trans 4 Hydroxy L proline; 5'-deoxyribose; 5-Methylcytosine; 5-Methylthio-D-ribose; L-alanine-L-glutamate; 3 Hydroxy 4 acetylthiobutanoic acid; 3 Hydroxy 6acetylthiohexanoic acid; 3 Hydroxydodecanoic 5 en acid; 3 Hydroxydodecanoic 6 en acid; 3 Hydroxydodecanoic acid; 3 Hydroxyhexadecanoic acid; 3 hydroxyheptanoic acid; 3 hydroxynonanoic acid; 3 hydroxyoctanoic acid; 3 Hydroxyphenylbutanoic acid; 3 Hydroxy 8 phenyloctanoic acid; 3 Hydroxypentanoic acid; 3 hydroxy 5Z 8Z tetradecedienic acid; 4-aminobenzoate-glutamate; L Arabinitol; L Arabinitol; Acetaldehyde; N-Acetyl-D-glucosamine; N-Acetyl-L-glutamate; R Acetoin; Adenine; D-Alanine; L-Alanine; Alginate 5 units of D mannuronate completelly acetylated; D Arabinose; L-Arabinose; Alpha-L-Arabinan (3 subunits); L-Arginine; L-Asparagine; L-Aspartate; R R 2 3 Butanediol; Biotin; Benzoate; Calcium; L-Carnosine; Cellobiose; Choline; Choline sulfate; Citrate; Chloride; Carboxymycobactin T (R=8 carbon, final carbon is carboxyl group); CO2; Carbon monoxide; Co2+; 4-Cresol; Copper; L-Cysteine; DAMP; Decanoate (n-C10:0); DCMP; DGMP; DIMP C10H12N4O7P; Deoxyribose; DTMP; DUMP; 1-deoxy-D-xylulose; Enterochelin; Formaldehyde; Fe2+; Iron (Fe3+); Fe(III)dicitrate; Ferrypyoverdine P putida KT2440 specific; Fe-enterobactin; Folate; D-Fructose; L-Fucose; Fumarate; Sn-Glycero-3-phosphocholine; Glycerophosphoglycerol; Glycerophosphoserine; Beta D-Galactose; D-Galactose; Galactomannan(n=4 repeat units mannose, alpha-1,4 man); Galactomannan(n=6 repeat units mannose, alpha-1,4 man); D-Galacturonate; Glycolaldehyde; D-Glucose; Glucomannan (n=4 repeat units, glc beta-1,4 man); Glucomannan (n=6 repeat units, glc beta-1,4 man); D-Glucuronate; L-Glutamine; L-Glutamate; Beta-1,3/1,4-glucan (Barley, n=4, Glc beta1->3,4 Glc); Beta-1,3/1,4-glucan (Barley, n=6, Glc beta1->3,4 Glc); Glycine; Glycine betaine; Glycerol 3-phosphate; Glycerol; Glycolate; Oxidized glutathione; Reduced glutathione; Guanine; Hydrogen peroxide; H2O; Hydrogen sulfide; H+; Hydroxylamine; Bicarbonate; L-Histidine; Hexanoate (n-C6:0); Isobutanol; L-Isoleucine; IMP; Indole; Myo-Inositol; Iron bound extracellular staphyloferrin A; Iron bound extracellular staphyloferrin B; Potassium; D-Lactate; L-Lactate; Lactose; L-Leucine; Lipoate; Laminaribiose; L-Lysine; M-Xylene; D-Malate; L-Malate; D-Mannose; 2(alpha-D-Mannosyl)-D-glycerate; Mannotetraose; Melibiose; Methanol; D-Methionine; L-Methionine; 1-O-methyl-Beta-D-glucuronate.

Boundary reactions, extracellular space, both ways: L methionine R oxide; L Methionine S oxide; Magnesium; Manganese; Molybdate; Methanesulfonate; Nitrogen; Ammonium; Nitrite; Nitrate; Nitric oxide; O2; Octanoate (n-C8:0); Ornithine; Oxalate; P-methyltoluene; Phenylacetaldehyde; Phenylethyl alcohol; Phenethylamine; L-Phenylalanine; Protoheme; Phosphate; Pimelate; Diphosphate; L-Proline; L-Prolinylglycine; Pentanoate; Putrescine; Pyoverdine P putida specific; Quinate; Raffinose; D-Ribose; Riboflavin C17H20N4O6; L-Rhamnose; Sulfur; Salicylate; Salmochelin-S4; Salmochelin-S4-Fe-III; D-Sorbitol; Selenate; D-Serine; L-Serine; Siroheme; Selenite; Sulfite; Sulfate; Spermidine; Staphyloferrin A; Staphyloferrin B; Succinate; D-tartrate; Thiamin; L-Threonine; Thymine; 2 4 6 Trinitrotoluene; Toluene; Trehalose; L-Tryptophan; Thiosulfate; L-Tyrosine; Undecaprenyl diphosphate; Undecaprenyl phosphate; UDP-D-glucuronate; Uracil; Urate; Urea; L-Valine; Xanthine; Xanthosine 5'-phosphate; Xylotriose; D-Xylose; Xylan (4 backbone units, 1 glcur side chain); Xylobiose; Zinc.